Reactions with no subsystem in Bacillus cereus MC67
Subsystem of AGORA2 Bacillus cereus MC67, a genome-scale metabolic model of Bacillus cereus MC67, version 2.01. It holds 24 reactions and 70 genes.

1. ATP synthase (four protons for one ATP), EC 3.6.3.14
   ADP [cytosol] + 4 H+ [extracellular space] + phosphate [cytosol] → ATP [cytosol] + H2O [cytosol] + 3 H+ [cytosol]
   Genes: II3_RS11950 and II3_RS11955 and unknown gene and II3_RS11945 and (II3_RS11925 or II3_RS14400 or II3_RS21220) and II3_RS11960 and II3_RS11965 and unknown genes

2. cytochrome oxidase bd (ubiquinol-8: 2 protons), EC 1.10.3.14
   2 H+ [cytosol] + 0.5 O2 [cytosol] + Ubiquinol-8 [cytosol] → H2O [cytosol] + 2 H+ [extracellular space] + Ubiquinone-8 [cytosol]
   Genes: 1053219.3.2508_19.peg or 1053219.3.2509_17.peg or 1053219.3.2879_19.peg or 1053219.3.2880_17.peg or 1053219.3.502_19.peg or 1053219.3.503_17.peg

3. menaquinol oxidase (7:2 protons), EC 1.10.3.12
   4 H+ [cytosol] + Menaquinol 7 [cytosol] + 0.5 O2 [cytosol] → H2O [cytosol] + 4 H+ [extracellular space] + Menaquinone 7 [cytosol]
   Genes: II3_RS07820 and II3_RS07830 and II3_RS07825 and II3_RS07835

4. Cytochrome-c reductase (menaquinol 7: 3 protons), EC 1.10.2.2
   2 Ferricytochrome c [cytosol] + H+ [cytosol] + Menaquinol 7 [cytosol] ⇌ 2 Ferrocytochrome C [cytosol] + 3 H+ [extracellular space] + Menaquinone 7 [cytosol]
   Genes: II3_RS03920 and II3_RS03925 and II3_RS03915

5. cytochrome-c oxidase (2 protons), EC 1.9.3.1
   2 Ferrocytochrome C + 2 H+ + 0.5 O2 → 2 Ferricytochrome c + H2O  (cytosol)
   Genes: II3_RS18530 or II3_RS18545 or II3_RS18535 or II3_RS18540

6. cytochrome-c oxidase (H+/e- = 2), EC 1.9.3.1
   2 Ferrocytochrome C [cytosol] + 6 H+ [cytosol] + 0.5 O2 [cytosol] → 2 Ferricytochrome c [cytosol] + H2O [cytosol] + 4 H+ [extracellular space]
   Genes: II3_RS18545 and II3_RS18530 and II3_RS18535 and II3_RS18540

7. Fe2 NAD oxidoreductase
   2 Fe2+ + H+ + NAD+ ⇌ 2 Fe3+ + NADH  (cytosol)
   Genes: II3_RS02080 or II3_RS13005

8. bio1
   0.0079397 10-Formyltetrahydrofolate + 0.0079397 2-Demethylmenaquinone 8 + 0.0079397 5-Methyltetrahydrofolate + 0.0079397 acyl carrier protein + 0.0018061 Peptidoglycan polymer (n subunits) + 0.0079397 Adenosylcobalamin + 0.0018061 Anteisoheptadecanoyllipoteichoic acid (n=24), linked, unsubstituted + 0.0018061 Anteisoheptadecanoyllipoteichoic acid (n=24), linked, N-acetyl-D-glucosamine + 0.0018061 Anteisoheptadecanoyllipoteichoic acid (n=24), linked, D-alanine substituted + 0.0018061 Anteisoheptadecanoyllipoteichoic acid (n=24), linked, glucose substituted + 0.26756 L-alanine + 0.0079397 S-Adenosyl-L-methionine + 0.1934 L-arginine + 0.14833 L-asparagine + 0.14833 L-aspartate + 41.2914 ATP + 0.0079397 calcium(2+) + 0.0079397 Chloride + 0.0085871 cardiolipin (tetraoctadecanoyl, n-C18:0) + 0.0085871 cardiolipin (14-methyl-hexadecanoyl, anteiso-C17) + 0.0085871 cardiolipin (15-methyl-hexadecanoyl, iso-C17) + 0.0079397 CoA + 0.0079397 Co2+ + 0.026124 CTP + 0.0079397 Cu2+ + 0.056954 L-cysteine + 0.016771 dATP + 0.010106 dCTP + 0.010106 dGTP + DNA replication + 0.016771 dTTP + 0.0079397 FAD + 0.0079397 Fe2+ + 0.0079397 Fe3+ + 0.261 L-glutamine + 0.261 L-glutamate + 0.40933 Glycine + 0.0018061 glycerol teichoic acid (n=45), linked, unsubstituted + 0.0018061 glycerol teichoic acid (n=45), linked, D-ala substituted + 0.0018061 glycerol teichoic acid (n=45), linked, glucose substituted + 0.0079397 Reduced glutathione + 0.042403 GTP + 41.257 H+ + 0.081948 L-histidine + 0.0018061 Isoheptadecanoyllipoteichoic acid (n=24), linked, unsubstituted + 0.0018061 Isoheptadecanoyllipoteichoic acid (n=24), linked, N-acetyl-D-glucosamine + 0.0018061 Isoheptadecanoyllipoteichoic acid (n=24), linked, D-alanine substituted + 0.0018061 Isoheptadecanoyllipoteichoic acid (n=24), linked, glucose substituted + 0.27043 L-isoleucine + 0.0079397 potassium + 0.34746 L-leucine + 0.3237 L-lysine + 0.1135 L-methionine + 0.0079397 magnesium + 0.0079397 Mn2+ + 0.0079397 Menaquinone 8 + 0.0079397 NAD+ + 0.0079397 NADP+ + 0.0085871 phosphatidylethanolamine (dioctadecanoyl, n-C18:0) + 0.0085871 Phosphatidylethanolamine (14-methyl-hexadecanoyl, anteiso-C17) + 0.0085871 Phosphatidylethanolamine (15-methyl-hexadecanoyl, iso-C17) + 0.0085871 Phosphatidylglycerol (dioctadecanoyl, n-C18:0) + 0.0085871 Phosphatidylglycerol (14-methyl-hexadecanoyl, anteiso-C17) + 0.0085871 Phosphatidylglycerol (15-methyl-hexadecanoyl, iso-C17) + 0.17619 L-phenylalanine + 0.0079397 Protoheme + 0.16103 L-proline + Protein biosynthesis + 0.0079397 Putrescine + 0.0079397 Pyridoxal 5-phosphate + 0.0079397 Ubiquinone-8 + 0.0079397 Riboflavin + RNA transcription + 0.21675 L-serine + 0.0079397 Siroheme + 0.0079397 sulfate + 0.0079397 Spermidine + 0.0018061 Stearoyllipoteichoic acid (n=24), linked, unsubstituted + 0.0018061 Stearoyllipoteichoic acid (n=24), linked, N-acetyl-D-glucosamine + 0.0018061 Stearoyllipoteichoic acid (n=24), linked, D-alanine substituted + 0.0018061 Stearoyllipoteichoic acid (n=24), linked, glucose substituted + 0.0018061 minor teichoic acid (acetylgalactosamine glucose phosphate, n=30) + 0.0079397 5,6,7,8-Tetrahydrofolate + 0.0079397 Thiamine diphosphate + 0.18684 L-threonine + 0.054496 L-tryptophan + 0.11104 L-tyrosine + 0.0018061 Undecaprenyl diphosphate + 0.001806 UDP-D-glucuronate + 0.028225 UTP + 0.30772 L-valine + 0.0079397 Zinc → 0.0072242 Peptidoglycan polymer (n-1 subunits) + 41.257 ADP + 0.0079397 apoprotein + Produced biomass + 0.0079397 Cobinamide + 0.0079397 5,6-Dimethylbenzimidazole + 45.354 H2O + 41.2491 phosphate + 0.1849 Diphosphate  (cytosol)

9. flavin reductase (NAD), EC 1.5.1.36, 1.5.1.41
   H+ + NADH + Riboflavin → NAD+ + Reduced riboflavin  (cytosol)
   Genes: II3_RS17285

10. frdo, EC 1.18.1.2
   Reduced ferredoxin + NADP+ → Oxidized ferredoxin + H+ + NADPH  (cytosol)
   Genes: WP_002160030.1 or WP_002159457.1

11. hydrogenase (ubiquinone-8: 2 protons), EC 1.12.99.6
   Hydrogen [cytosol] + 2 H+ [cytosol] + Ubiquinone-8 [cytosol] → 2 H+ [extracellular space] + Ubiquinol-8 [cytosol]
   Genes: unknown genes and (II3_RS02400 or WP_002144830.1 or WP_002160109.1 or WP_002158276.1 or II3_RS12345 or II3_RS14215)

12. NADH dehydrogenase (ubiquinone-8 ), EC 1.6.5.3
   H+ + NADH + Ubiquinone-8 → NAD+ + Ubiquinol-8  (cytosol)
   Genes: WP_002160022.1 or II3_RS12925 or WP_002160641.1 or II3_RS13540 or II3_RS13490 or WP_002112814.1 or WP_002112603.1 or WP_002158832.1 or II3_RS05410

13. NADH dehydrogenase (ubiquinone-8 & 3.5 protons), EC 1.6.5.3
   4.5 H+ [cytosol] + NADH [cytosol] + Ubiquinone-8 [cytosol] → 3.5 H+ [extracellular space] + NAD+ [cytosol] + Ubiquinol-8 [cytosol]
   Genes: WP_002158826.1 or (II3_RS12025 and unknown gene and II3_RS11990 and unknown gene and II3_RS12015 and II3_RS12020 and II3_RS11995 and II3_RS12035 and II3_RS12030 and unknown gene and II3_RS12000 and II3_RS11985 and II3_RS12010 and II3_RS12005)

14. NADH dehydrogenase (demethylmenaquinone-8 & 2.8 protons), EC 1.6.5.3
   2-Demethylmenaquinone 8 [cytosol] + 3.8 H+ [cytosol] + NADH [cytosol] → 2-Demethylmenaquinol 8 [cytosol] + 2.8 H+ [extracellular space] + NAD+ [cytosol]
   Genes: WP_002158826.1

15. NADH dehydrogenase (demethylmenaquinone-8 & 0 protons), EC 1.6.5.3
   2-Demethylmenaquinone 8 + H+ + NADH → 2-Demethylmenaquinol 8 + NAD+  (cytosol)
   Genes: WP_002160022.1 or II3_RS12925 or WP_002160641.1 or II3_RS13540 or WP_002112814.1 or II3_RS13490 or WP_002112603.1 or WP_002158832.1 or II3_RS05410

16. Nitrate reductase (Ubiquinol-8), EC 1.7.99.4
   2 H+ [cytosol] + Nitrate [cytosol] + Ubiquinol-8 [cytosol] → H2O [cytosol] + 2 H+ [extracellular space] + Nitrite [cytosol] + Ubiquinone-8 [cytosol]
   Genes: 1053219.3.291_3.peg or 1053219.3.292_4.peg or 1053219.3.293_2.peg or 1053219.3.294_1.peg

17. nitrite Reductase (NADH), EC 1.7.1.15
   5 H+ + 3 NADH + Nitrite → 2 H2O + 3 NAD+ + Ammonium  (cytosol)
   Genes: 1053219.3.278_49.peg or 1053219.3.279_52.peg

18. Nitrite reductase (NADP), EC 1.7.1.4
   5 H+ + 3 NADPH + Nitrite → 2 H2O + 3 NADP+ + Ammonium  (cytosol)
   Genes: 1053219.3.278_49.peg or 1053219.3.279_52.peg

19. sn-glycerol 3-phosphate:quinone oxidoreductase
   Glycerol 3-phosphate + Chinone ⇌ Dihydroxyacetone phosphate + Hydroquinone  (cytosol)
   Genes: WP_002158594.1 or WP_002159018.1 or WP_002159806.1

20. Cytochrome oxidase, proton pump (Menaquinol), EC 1.10.3.12
   4 H+ [cytosol] + Menaquinol 8 [cytosol] + 0.5 O2 [cytosol] → H2O [cytosol] + 4 H+ [extracellular space] + Menaquinone 8 [cytosol]
   Genes: 1053219.3.3775_5.peg or 1053219.3.3776_6.peg or 1053219.3.3777_7.peg or 1053219.3.3778_8.peg

21. NADH dehydrogenase (menaquinone-8 & 0 protons), EC 1.6.5.3
   H+ + Menaquinone 8 + NADH → Menaquinol 8 + NAD+  (cytosol)
   Genes: WP_002158832.1 or WP_002112603.1 or WP_002112814.1 or II3_RS13490 or II3_RS05410 or WP_002160641.1 or II3_RS12925 or WP_002160022.1 or II3_RS13540

22. cytochrome oxidase bd (menaquinol-8: 2 protons), EC 1.10.3.12
   2 H+ [cytosol] + Menaquinol 8 [cytosol] + 0.5 O2 [cytosol] → H2O [cytosol] + 2 H+ [extracellular space] + Menaquinone 8 [cytosol]
   Genes: 1053219.3.2508_19.peg or 1053219.3.2509_17.peg or 1053219.3.2879_19.peg or 1053219.3.2880_17.peg or 1053219.3.502_19.peg or 1053219.3.503_17.peg

23. NADH dehydrogenase (menaquinone-8 & 2 protons), EC 1.6.5.3
   3 H+ [cytosol] + Menaquinone 8 [cytosol] + NADH [cytosol] → 2 H+ [extracellular space] + Menaquinol 8 [cytosol] + NAD+ [cytosol]
   Genes: WP_002158826.1

24. Nitrate reductase (Menaquinol-8), EC 1.7.99.4
   2 H+ [cytosol] + Menaquinol 8 [cytosol] + Nitrate [cytosol] → H2O [cytosol] + 2 H+ [extracellular space] + Menaquinone 8 [cytosol] + Nitrite [cytosol]
   Genes: 1053219.3.291_3.peg or 1053219.3.292_4.peg or 1053219.3.293_2.peg or 1053219.3.294_1.peg

Genes: II3_RS11950, II3_RS11955, II3_RS11945, II3_RS11925, II3_RS14400, II3_RS21220, II3_RS11960, II3_RS11965, II3_RS18530, II3_RS18545, II3_RS18535, II3_RS18540, II3_RS03920, II3_RS03925, II3_RS03915, 1053219.3.3775_5.peg, 1053219.3.3776_6.peg, 1053219.3.3777_7.peg, 1053219.3.3778_8.peg, 1053219.3.2508_19.peg, 1053219.3.2509_17.peg, 1053219.3.2879_19.peg, 1053219.3.2880_17.peg, 1053219.3.502_19.peg, 1053219.3.503_17.peg, II3_RS07820, II3_RS07830, II3_RS07825, II3_RS07835, II3_RS02080, II3_RS13005, II3_RS17285, WP_002160030.1, WP_002159457.1, II3_RS02400, WP_002144830.1, WP_002160109.1, WP_002158276.1, II3_RS12345, II3_RS14215, WP_002158832.1, WP_002112603.1, WP_002112814.1, II3_RS13490, II3_RS05410, WP_002160641.1, II3_RS12925, WP_002160022.1, II3_RS13540, WP_002158826.1, II3_RS12025, II3_RS11990, II3_RS12015, II3_RS12020, II3_RS11995, II3_RS12035, II3_RS12030, II3_RS12000, II3_RS11985, II3_RS12010, II3_RS12005, 1053219.3.291_3.peg, 1053219.3.292_4.peg, 1053219.3.293_2.peg, 1053219.3.294_1.peg, 1053219.3.278_49.peg, 1053219.3.279_52.peg, WP_002158594.1, WP_002159018.1, WP_002159806.1